Chloroalkane and chloroalkene degradation in Pseudomonas aeruginosa
Subsystem of Pseudomonas_aeruginosa_RSW1_SEED_model (liaochen1988/Source_code_for_Pseudomonas_Metabolomics_Paper), a genome-scale metabolic model of Pseudomonas aeruginosa. It holds 3 reactions and 8 genes.
The model file names no subsystems; reactions are grouped by the subsystem or pathway that their identifiers have in BiGG, VMH, KEGG or MetaCyc, so a group may be only a fragment of its pathway.

- NAD + trans-3-Chloro-2-propene-1-ol ⇌ NADH + H+ + 3-Chloroallyl aldehyde in the cytosol_0. trans-3-Chloro-2-propene-1-ol:NAD+ oxidoreductase (EC 1.1.1.1), encoded by fig|287.6644.peg.3629 or fig|287.6644.peg.6188 or fig|287.6644.peg.4609 or fig|287.6644.peg.3279 or fig|287.6644.peg.3492 or fig|287.6644.peg.6468.
- NAD + cis-3-Chloro-2-propene-1-ol ⇌ NADH + H+ + cis-3-Chloroallyl aldehyde in the cytosol_0. cis-3-Chloro-2-propene-1-ol:NAD+ oxidoreductase (EC 1.1.1.1), encoded by fig|287.6644.peg.6468 or fig|287.6644.peg.3492 or fig|287.6644.peg.3279 or fig|287.6644.peg.4609 or fig|287.6644.peg.6188 or fig|287.6644.peg.3629.
- H2O + Dichloromethane ⇌ Formaldehyde + 2 H+ + 2 Cl- in the cytosol_0. dichloromethane chloride lyase adding H2O chloride hydrolysing formaldehyde forming (EC 4.5.1.3), encoded by fig|287.6644.peg.6279 or fig|287.6644.peg.1344.